beta-Alanine metabolism in Saccharomyces cerevisiae
Subsystem of Saccharomyces cerevisiae--839.6428285154577-971.6627611556756 (SandraCastilloPriego/CarveFungi), a genome-scale metabolic model of Saccharomyces cerevisiae. It holds 3 reactions and 5 genes.
The model file names no subsystems; reactions are grouped by the subsystem or pathway that their identifiers have in BiGG, VMH, KEGG or MetaCyc, so a group may be only a fragment of its pathway.

- 3-aminopropanal + H2O + NAD(1-) → beta-alanine zwitterion + H+ + NADH(2-) in the cytosol. 3-aminopropanal:NAD+ oxidoreductase (1.2.1.3|1.2.1.5|1.2.1.19), encoded by NP_013892.1 or NP_015264.1 or NP_013893.1.
- beta-alanine zwitterion + ATP(4-) + (R)-pantoate → AMP(2-) + H+ + (R)-pantothenate + diphosphate(3-) in the cytosol. (R)-Pantoate:beta-alanine ligase (AMP-forming) (6.3.2.1), encoded by NP_012121.2.
- L-aspartate + H+ → beta-alanine zwitterion + CO2 in the cytosol. L-aspartate 1-carboxy-lyase (beta-alanine-forming) (4.1.1.11|4.1.1.15), encoded by NP_013976.1.

Genes: NP_013892.1, NP_015264.1, NP_013893.1, NP_013976.1, NP_012121.2